One subsystem of GCA_900637515.1 (dienerlab/2026_strain_course), a genome-scale metabolic model of an organism or community that the file does not name: 16 reactions and 4 genes.

1. Adenosine aminohydrolase, EC 3.5.4.4
   H2O + H+ + Adenosine => NH3 + Inosine  (cytosol)

2. inosine:phosphate alpha-D-ribosyltransferase, EC 2.4.2.1
   Phosphate + Inosine <=> Ribose 1-phosphate + HYXN  (cytosol)
   Genes: LR134375_1_959

3. Deoxyinosine:orthophosphate ribosyltransferase, EC 2.4.2.2, 2.4.2.4
   Phosphate + Deoxyinosine <=> deoxyribose-1-phosphate + HYXN  (cytosol)
   Genes: LR134375_1_377 or LR134375_1_959

4. Deoxyguanosine:orthophosphate ribosyltransferase, EC 2.4.2.2, 2.4.2.4
   Phosphate + Deoxyguanosine <=> Guanine + deoxyribose-1-phosphate  (cytosol)
   Genes: LR134375_1_377 or LR134375_1_959

5. guanosine:phosphate alpha-D-ribosyltransferase, EC 2.4.2.1
   Phosphate + Guanosine <=> Ribose 1-phosphate + Guanine  (cytosol)
   Genes: LR134375_1_959

6. D-Ribose 1,5-phosphomutase, EC 5.4.2.2
   Ribose 1-phosphate <=> ribose-5-phosphate  (cytosol)
   Genes: LR134375_1_1130 or LR134375_1_1596

7. Adenosine:phosphate alpha-D-ribosyltransferase, EC 2.4.2.1
   Phosphate + Adenosine <=> Ribose 1-phosphate + Adenine  (cytosol)
   Genes: LR134375_1_959

8. Deoxyadenosine:orthophosphate ribosyltransferase, EC 2.4.2.1
   Phosphate + Deoxyadenosine <=> Adenine + deoxyribose-1-phosphate  (cytosol)
   Genes: LR134375_1_959

9. deoxyuridine:orthophosphate 2-deoxy-D-ribosyltransferase, EC 2.4.2.2, 2.4.2.4
   Phosphate + Deoxyuridine <=> Uracil + deoxyribose-1-phosphate  (cytosol)
   Genes: LR134375_1_377 or LR134375_1_959

10. 2-Deoxy-D-ribose 1-phosphate 1,5-phosphomutase, EC 5.4.2.7
   deoxyribose-1-phosphate <=> deoxyribose-5-phosphate  (cytosol)
   Genes: LR134375_1_1130

11. purine-nucleoside:phosphate ribosyltransferase, EC 2.4.2.1
   Phosphate + Nebularine <=> Ribose 1-phosphate + Purine  (cytosol)
   Genes: LR134375_1_959

12. D-Ribose 1,5-phosphomutase, EC 5.4.2.2
   Ribose 1-phosphate <=> alpha-D-Ribose 5-phosphate  (cytosol)
   Genes: LR134375_1_1130 or LR134375_1_1596

13. N-Ribosylnicotinamide:orthophosphate ribosyltransferase, EC 2.4.2.1
   Phosphate + N-Ribosylnicotinamide => H+ + Ribose 1-phosphate + Nicotinamide  (cytosol)
   Genes: LR134375_1_959

14. Nicotinate D-ribonucleoside:orthophosphate ribosyltransferase, EC 2.4.2.1
   Phosphate + Nicotinate D-ribonucleoside => H+ + Ribose 1-phosphate + Niacin  (cytosol)
   Genes: LR134375_1_959

15. Xanthosine:orthophosphate ribosyltransferase, EC 2.4.2.1
   Phosphate + Xanthosine => Ribose 1-phosphate + XAN  (cytosol)
   Genes: LR134375_1_959

16. Deoxyadenosine aminohydrolase, EC 3.5.4.4
   H2O + H+ + Deoxyadenosine => NH3 + Deoxyinosine  (cytosol)

Subsystem: purine ribonucleosides degradation